One subsystem of Path2Models BMID000000142515, a genome-scale metabolic model of Hydrogenobacter thermophilus (strain DSM 6534 / IAM 12695 / TK-6): 23 reactions and 38 genes.
The model assigns no subsystems; reactions are grouped by the KEGG pathway of their KEGG reaction, so a group may be only a fragment of its pathway. Arrows are two-way because the pipeline did not curate directions.

1. oxalosuccinate carboxy-lyase (2-oxoglutarate-forming), EC 1.1.1.41, 1.1.1.42, 4.1.1.-
   H(+) + oxalatosuccinate(3-) ⇌ CO(2) + 2-oxoglutarate  (intracellular)
   Genes: Hydth_0836

2. 2-oxoglutarate:ferredoxin oxidoreductase (decarboxylating), EC 1.2.7.3
   2 H(+) + CO(2) + 2 reduced ferredoxin + succinyl-CoA(5-) ⇌ CoA + 2 oxidized ferredoxin + 2-oxoglutarate  (intracellular)
   Genes: Hydth_1084 or Hydth_1085 or Hydth_1201 or Hydth_1484

3. Isocitrate:NAD+ oxidoreductase (decarboxylating), EC 1.1.1.286, 1.1.1.41
   NAD(+) + isocitrate(3-) ⇌ NADH(2-) + CO(2) + 2-oxoglutarate  (intracellular)
   Genes: Hydth_0836

4. R00621, EC 1.2.4.2
   2 H(+) + 2-oxoglutarate + Thiamine diphosphate ⇌ CO(2) + 3-Carboxy-1-hydroxypropyl-ThPP  (intracellular)
   Genes: Hydth_1084 or Hydth_1085 or Hydth_1201 or Hydth_1484

5. R03316, EC 1.2.4.2
   [Dihydrolipoyllysine-residue succinyltransferase] S-succinyldihydrolipoyllysine + Thiamine diphosphate ⇌ 3-Carboxy-1-hydroxypropyl-ThPP + Enzyme N6-(lipoyl)lysine  (intracellular)
   Genes: Hydth_1084 or Hydth_1085 or Hydth_1201 or Hydth_1484

6. R03270, EC 1.2.4.1
   H(+) + [Dihydrolipoyllysine-residue acetyltransferase] S-acetyldihydrolipoyllysine + Thiamine diphosphate ⇌ 2-Hydroxyethyl-ThPP + Enzyme N6-(lipoyl)lysine  (intracellular)
   Genes: Hydth_1481 or Hydth_1482 or Hydth_1201 or Hydth_1483 or Hydth_1484 or Hydth_1087 or Hydth_1088 or Hydth_1089 or Hydth_1090 or Hydth_1539 or Hydth_1540 or Hydth_1541

7. pyruvate:thiamin diphosphate acetaldehydetransferase (decarboxylating), EC 1.2.4.1, 2.2.1.6, 4.1.1.1
   H(+) + H(+) + pyruvate + Thiamine diphosphate ⇌ CO(2) + 2-Hydroxyethyl-ThPP  (intracellular)
   Genes: Hydth_1481 or Hydth_1482 or Hydth_0635 or Hydth_0636 or Hydth_1201 or Hydth_1483 or Hydth_1484 or Hydth_1087 or Hydth_1088 or Hydth_1089 or Hydth_1090 or Hydth_1539 or Hydth_1540 or Hydth_1541

8. pyruvate:ferredoxin 2-oxidoreductase (CoA-acetylating), EC 1.2.7.-, 1.2.7.1
   H(+) + CO(2) + reduced ferredoxin + acetyl-CoA(4-) ⇌ CoA + oxidized ferredoxin + pyruvate  (intracellular)
   Genes: Hydth_1087 or Hydth_1088 or Hydth_1089 or Hydth_1090 or Hydth_1539 or Hydth_1540 or Hydth_1541 or Hydth_1201 or Hydth_1481 or Hydth_1482 or Hydth_1483 or Hydth_1484 or MetaCyc_GC72_1876_MONOMER or MetaCyc_GC72_1877_MONOMER or MetaCyc_GC72_1878_MONOMER or MetaCyc_GC72_1879_MONOMER or MetaCyc_GC72_1880_MONOMER

9. Pyruvate:carbon-dioxide ligase (ADP-forming), EC 6.4.1.1
   pyruvate + ATP + bicarbonate ⇌ H(+) + oxaloacetate + ADP + phosphate  (intracellular)
   Genes: Hydth_1382 or Hydth_1440 or MetaCyc_GC72_1921_MONOMER or MetaCyc_GC72_1922_MONOMER

10. acetyl-CoA:oxaloacetate C-acetyltransferase (thioester-hydrolysing), EC 2.3.3.1, 2.3.3.3, 4.1.3.7
   H2O + acetyl-CoA(4-) + oxaloacetate ⇌ H(+) + CoA + citrate  (intracellular)
   Genes: Hydth_0309

11. citrate hydro-lyase (cis-aconitate-forming), EC 4.2.1.3, 4.2.1.4
   H2O + cis-aconitate(3-) ⇌ citrate  (intracellular)
   Genes: Hydth_0755

12. acetyl-CoA:oxaloacetate C-acetyltransferase [(pro-S)-carboxymethyl-forming, ADP-phosphorylating], EC 2.3.3.8, 4.1.3.6
   CoA + citrate + ATP ⇌ acetyl-CoA(4-) + oxaloacetate + ADP + phosphate  (intracellular)
   Genes: Hydth_0309

13. acetyl-CoA:enzyme N6-(dihydrolipoyl)lysine S-acetyltransferase, EC 2.3.1.12
   dihydrolipoylprotein + acetyl-CoA(4-) ⇌ CoA + [Dihydrolipoyllysine-residue acetyltransferase] S-acetyldihydrolipoyllysine  (intracellular)
   Genes: Hydth_1483 or Hydth_1201 or Hydth_1481 or Hydth_1482 or Hydth_1484 or Hydth_1087 or Hydth_1088 or Hydth_1089 or Hydth_1090 or Hydth_1539 or Hydth_1540 or Hydth_1541

14. (S)-malate:NAD+ oxidoreductase, EC 1.1.1.299, 1.1.1.37, 1.1.1.38
   H(+) + NADH(2-) + oxaloacetate ⇌ NAD(+) + (S)-malate  (intracellular)
   Genes: Hydth_0756

15. (S)-malate hydro-lyase (fumarate-forming), EC 4.2.1.2
   H2O + fumarate(2-) ⇌ (S)-malate  (intracellular)
   Genes: Hydth_0299 or Hydth_0757 or MetaCyc_GC72_1535_MONOMER or MetaCyc_GC72_1536_MONOMER

16. enzyme N6-(dihydrolipoyl)lysine:NAD+ oxidoreductase, EC 1.8.1.4
   H(+) + NADH(2-) + Enzyme N6-(lipoyl)lysine ⇌ dihydrolipoylprotein + NAD(+)  (intracellular)
   Genes: Hydth_1201 or Hydth_1484 or Hydth_1084 or Hydth_1085 or Hydth_1481 or Hydth_1482 or Hydth_1483 or Hydth_1087 or Hydth_1088 or Hydth_1089 or Hydth_1090 or Hydth_1539 or Hydth_1540 or Hydth_1541

17. succinyl-CoA:enzyme N6-(dihydrolipoyl)lysine S-succinyltransferase, EC 2.3.1.61
   dihydrolipoylprotein + succinyl-CoA(5-) ⇌ CoA + [Dihydrolipoyllysine-residue succinyltransferase] S-succinyldihydrolipoyllysine  (intracellular)
   Genes: Hydth_1084 or Hydth_1085 or Hydth_1201 or Hydth_1484

18. Isocitrate:NADP+ oxidoreductase, EC 1.1.1.42
   H(+) + oxalatosuccinate(3-) + NADPH ⇌ NADP(+) + isocitrate(3-)  (intracellular)
   Genes: Hydth_0836

19. isocitrate hydro-lyase (cis-aconitate-forming), EC 4.2.1.3
   H2O + cis-aconitate(3-) ⇌ isocitrate(3-)  (intracellular)
   Genes: Hydth_0755

20. Succinate:CoA ligase (ADP-forming), EC 6.2.1.4, 6.2.1.5
   ADP + phosphate + succinyl-CoA(5-) ⇌ CoA + succinate(2-) + ATP  (intracellular)
   Genes: Hydth_1874 or Hydth_1875

21. Succinate:CoA ligase (GDP-forming), EC 6.2.1.4
   H(+) + CoA + succinate(2-) + GTP ⇌ GDP(2-) + phosphate + succinyl-CoA(5-)  (intracellular)
   Genes: Hydth_1874 or Hydth_1875

22. Succinate:CoA ligase (IDP-forming), EC 6.2.1.4
   H(+) + phosphate + IDP + succinyl-CoA(5-) ⇌ CoA + succinate(2-) + ITP(3-)  (intracellular)
   Genes: Hydth_1874 or Hydth_1875

23. Succinate:ubiquinone oxidoreductase, EC 1.3.5.1
   succinate(2-) + Ubiquinone ⇌ Ubiquinol + fumarate(2-)  (intracellular)
   Genes: Hydth_0979 or Hydth_1098 or Hydth_1410

Subsystem: Citrate cycle (TCA cycle)